putrescine degradation I in an organism or community that the file does not name
Subsystem of bsubtilis (hollowjellyfish0405/GEM-Analysis-gapseq-AlphaGEM-Zebrafish), a genome-scale metabolic model of an organism or community that the file does not name. It holds 5 reactions and 13 genes.

1. 3-aminopropanal:NAD+ oxidoreductase (rxn00653_c0), EC 1.2.1.3, 1.1.1.70
   2 H+ + NADH + beta-Alanine <-> H2O + NAD + 3-Aminopropanal  (cytosol)
   Genes: sp_O06478_O06478 or sp_O34660_O34660 or sp_P39616_P39616 or sp_P39634_P39634 or sp_P42236_P42236 or sp_P42412_P42412 or sp_P46329_P46329 or sp_P71016_P71016 or sp_P94358_P94358 or sp_P94391_P94391 or sp_P94428_P94428
   KEGG R00904; MetaNetX MNXR95748

2. putrescine:2-oxoglutarate aminotransferase (rxn00856_c0), EC 2.6.1.82
   2-Oxoglutarate + Putrescine -> L-Glutamate + 4-Aminobutanal  (cytosol)
   Genes: sp_P36839_P36839 or sp_P38021_P38021
   KEGG R01155; MetaNetX MNXR103337

3. 4-aminobutanal:NAD+ 1-oxidoreductase (rxn01851_c0), EC 1.2.1.3, 1.1.1.70
   H2O + NAD + 4-Aminobutanal -> 2 H+ + NADH + GABA  (cytosol)
   Genes: sp_O06478_O06478 or sp_O34660_O34660 or sp_P39616_P39616 or sp_P39634_P39634 or sp_P42236_P42236 or sp_P42412_P42412 or sp_P46329_P46329 or sp_P71016_P71016 or sp_P94358_P94358 or sp_P94391_P94391 or sp_P94428_P94428
   KEGG R02549; MetaNetX MNXR95191

4. rxn05118 (rxn05118_c0), EC 2.6.1.82
   4-Aminobutanal <-> H2O + 1-Pyrroline  (cytosol)
   Genes: sp_P36839_P36839 or sp_P38021_P38021
   KEGG R07408; MetaNetX MNXR103470

5. 1-pyrroline dehydrogenase (rxn13788_c0), EC 1.2.1.19, 1.5.1.35
   2 H2O + NAD + 1-Pyrroline -> 2 H+ + NADH + GABA  (cytosol)
   Genes: sp_O06478_O06478 or sp_O34660_O34660 or sp_P39634_P39634 or sp_P42236_P42236 or sp_P71016_P71016 or sp_P94358_P94358 or sp_P94391_P94391 or sp_P94428_P94428
   MetaNetX MNXR114986